One subsystem of AGORA2 Helicobacter pylori Aklavik86, a genome-scale metabolic model of Helicobacter pylori Aklavik86, version 2.01: 31 reactions and 21 genes.
Reactions are grouped by the subsystem they have in other AGORA2 strains.

1. 3-deoxy-D-manno-octulosonic-acid 8-phosphate synthease, reversible, EC 2.5.1.55
   D-Arabinose 5-phosphate + H2O + Phosphoenolpyruvate <=> 3-Deoxy-D-manno-octulosonate 8-phosphate + phosphate  (cytoplasm)
   Genes: HPAKL86_RS00015

2. 3-deoxy-manno-octulosonate-8-phosphatase, EC 3.1.3.45
   H2O + 3-Deoxy-D-manno-octulosonate 8-phosphate => 3-Deoxy-D-manno-2-octulosonate + phosphate  (cytoplasm)
   Genes: HPAKL86_RS00780 or WP_015086636.1

3. 3-deoxy-manno-octulosonate cytidylyltransferase, EC 2.7.7.38
   CTP + 3-Deoxy-D-manno-2-octulosonate => CMP-3-deoxy-D-manno-octulosonate + Diphosphate  (cytoplasm)
   Genes: HPAKL86_RS06475 or HPAKL86_RS01710 or WP_015086760.1

4. 3-deoxy-D-manno-octulosonic acid transferase, EC 2.4.99.13
   CMP-3-deoxy-D-manno-octulosonate + KDO-lipid IV(A) <=> CMP + H+ + KDO(2)-lipid IV(A)  (cytoplasm)

5. Endotoxin Synthesis (lauroyl transferase), EC 2.3.1.-
   Dodecanoyl-ACP (n-C12:0ACP) + KDO(2)-lipid IV(A) => acyl carrier protein + KDO(2)-lipid IV(A) with laurate  (cytoplasm)
   Genes: WP_015086927.1 or HPAKL86_RS02700

6. Endotoxin Synthesis (myristoyl transferase), EC 2.3.1.-
   KDO(2)-lipid IV(A) with laurate + Myristoyl-ACP (n-C14:0ACP) => acyl carrier protein + KDO(2)-lipid (A)  (cytoplasm)

7. heptosyltransferase I (LPS core synthesis), EC 2.4.1.-
   ADP-L-glycero-D-manno-heptose + KDO(2)-lipid (A) => ADP + H+ + heptosyl-kdo2-lipidA  (cytoplasm)
   Genes: HPAKL86_RS02695 or WP_015086926.1

8. heptosyltransferase II (LPS core synthesis), EC 2.4.1.-
   ADP-L-glycero-D-manno-heptose + heptosyl-kdo2-lipidA => ADP + H+ + heptosyl-heptosyl-kdo2-lipidA  (cytoplasm)
   Genes: HPAKL86_RS01440 or HPAKL86_RS06900

9. LPS heptose kinase I (LPS core synthesis), EC 2.7.1.166
   ATP + heptosyl-heptosyl-kdo2-lipidA => ADP + H+ + phospho-heptosyl-heptosyl-kdo2-lipidA  (cytoplasm)

10. heptosyltransferase III (LPS core synthesis), EC 2.4.1.-
   ADP-L-glycero-D-manno-heptose + phospho-heptosyl-heptosyl-kdo2-lipidA => ADP + H+ + heptosyl-phospho-heptosyl-heptosyl-kdo2-lipidA  (cytoplasm)

11. LPS heptose kinase II (LPS core synthesis), EC 2.7.1.167
   ATP + heptosyl-phospho-heptosyl-heptosyl-kdo2-lipidA => ADP + H+ + phospho-heptosyl-phospho-heptosyl-heptosyl-kdo2-lipidA  (cytoplasm)

12. 3-deoxy-D-manno-octulosonic acid transferase III (LPS core biosynthesis), EC 2.4.99.12
   CMP-3-deoxy-D-manno-octulosonate + phospho-heptosyl-phospho-heptosyl-heptosyl-kdo2-lipidA => CMP + H+ + kdo-phospho-heptosyl-phospho-heptosyl-heptosyl-kdo2-lipidA  (cytoplasm)

13. rhamnosyltransferase I (LPS core biosynthesis), EC 2.4.1.-
   dTDP-L-rhamnose + kdo-phospho-heptosyl-phospho-heptosyl-heptosyl-kdo2-lipidA => dTDP + H+ + inner core oligosaccharide lipid A (E coli)  (cytoplasm)

14. glucosyltransferase I (LPS core synthesis), EC 2.4.1.-
   inner core oligosaccharide lipid A (E coli) + UDPglucose => glucosyl-inner core oligosaccharide lipid A + H+ + UDP  (cytoplasm)

15. galactosyltransferase I (LPS core synthesis), EC 2.4.1.-
   glucosyl-inner core oligosaccharide lipid A + UDPglucose => galactosyl-glucosyl-inner core oligosaccharide lipid A + H+ + UDP  (cytoplasm)

16. glucosyltransferase II (LPS core synthesis), EC 2.4.1.-
   galactosyl-glucosyl-inner core oligosaccharide lipid A + UDPglucose => glucosyl-galactosyl-glucosyl-inner core oligosaccharide lipid A + H+ + UDP  (cytoplasm)

17. glucosyltransferase III (LPS core synthesis), EC 2.4.1.-
   glucosyl-galactosyl-glucosyl-inner core oligosaccharide lipid A + UDPglucose => glucosyl-glucosyl-galactosyl-glucosyl-inner core oligosaccharide lipid A + H+ + UDP  (cytoplasm)

18. heptosyltransferase IV (LPS core synthesis), EC 2.4.1.56
   ADP-L-glycero-D-manno-heptose + glucosyl-glucosyl-galactosyl-glucosyl-inner core oligosaccharide lipid A => ADP + core oligosaccharide lipid A + H+  (cytoplasm)

19. 3-deoxy-D-manno-octulosonic acid transferase, EC 2.4.99.12
   CMP-3-deoxy-D-manno-octulosonate + 2,3,23-Tetrakis(beta-hydroxymyristoyl)-D-glucosaminyl-1,6-beta-D-glucosamine 1,4-bisphosphate => CMP + H+ + KDO-lipid IV(A)  (cytoplasm)

20. 3-Deoxy-D-manno-octulosonate synthase, EC 4.1.2.23
   D-Arabinose + Pyruvate => 3-Deoxy-D-manno-2-octulosonate  (cytoplasm)

21. sedoheptulose 7-phosphate isomerase (reversible), EC 5.3.1.-
   Sedoheptulose 7-phosphate <=> D-Glycero-D-manno-heptose 7-phosphate  (cytoplasm)

22. D-glycero-D-manno-heptose 7-phosphate kinase, EC 2.7.1.167, 2.7.7.70
   ATP + D-Glycero-D-manno-heptose 7-phosphate => ADP + D-Glycero-D-manno-heptose 1,7-bisphosphate + H+  (cytoplasm)

23. D-glycero-D-manno-heptose 1,7-bisphosphate phosphatase, EC 3.1.3.82, 3.1.3.83
   D-Glycero-D-manno-heptose 1,7-bisphosphate + H2O => D-Glycero-D-manno-heptose 1-phosphate + phosphate  (cytoplasm)
   Genes: HPAKL86_RS02825

24. D-glycero-D-manno-hepose 1-phosphate adenyltransferase, EC 2.7.1.167, 2.7.7.70
   ATP + D-Glycero-D-manno-heptose 1-phosphate + H+ => ADP-D-glycero-D-manno-heptose + Diphosphate  (cytoplasm)

25. ADP-D-glycero-D-manno-heptose epimerase, EC 5.1.3.20
   ADP-D-glycero-D-manno-heptose => ADP-L-glycero-D-manno-heptose  (cytoplasm)
   Genes: HPAKL86_RS02830

26. dTDP-4-dehydrorhamnose reductase, reversible, EC 1.1.1.133
   dTDP-4-dehydro-6-deoxy-L-mannose(2-) + H+ + NADPH <=> dTDP-L-rhamnose + NADP+  (cytoplasm)

27. UDP-3-O-acetylglucosamine deacetylase, EC 3.5.1.108
   H2O + UDP-3-O-(3-hydroxytetradecanoyl)-N-acetylglucosamine => Acetate + UDP-3-O-(3-hydroxytetradecanoyl)-D-glucosamine  (cytoplasm)
   Genes: HPAKL86_RS03130 or WP_015087007.1

28. UDP-3-O-(3-hydroxymyristoyl)glucosamine acyltransferase, EC 2.3.1.191
   (R)-3-Hydroxytetradecanoyl-[acyl-carrier protein] + UDP-3-O-(3-hydroxytetradecanoyl)-D-glucosamine => acyl carrier protein + H+ + UDP-2,3-bis(3-hydroxytetradecanoyl)glucosamine  (cytoplasm)
   Genes: HPAKL86_RS06120

29. Lipid A disaccaride synthase, EC 2.4.1.182
   2,3-Bis(3-hydroxytetradecanoyl)-beta-D-glucosaminyl 1-phosphate + UDP-2,3-bis(3-hydroxytetradecanoyl)glucosamine => H+ + Lipid A Disaccharide + UDP  (cytoplasm)
   Genes: HPAKL86_RS02790 or WP_015086945.1

30. Tetraacyldisaccharide 4kinase, EC 2.7.1.130
   ATP + Lipid A Disaccharide => ADP + H+ + 2,3,23-Tetrakis(beta-hydroxymyristoyl)-D-glucosaminyl-1,6-beta-D-glucosamine 1,4-bisphosphate  (cytoplasm)
   Genes: WP_015087087.1 or HPAKL86_RS03585

31. UDP-sugar hydrolase, EC 3.6.1.45
   H2O + UDP-2,3-bis(3-hydroxytetradecanoyl)glucosamine => 2 H+ + 2,3-Bis(3-hydroxytetradecanoyl)-beta-D-glucosaminyl 1-phosphate + UMP  (cytoplasm)

Subsystem: Lipopolysaccharide biosynthesis